Pathway: Homologous recombination - Streptomyces sp. Go-475
KEGG pathway stpg03440
Organism: Streptomyces sp. Go-475 (Prokaryotes > Bacteria > Actinomycetota > Streptomyces)
The steps and any description are KEGG's general ones. This genome's genes are matched to them by orthology.
Only part of this genome's gene assignments is listed here.
Class: Genetic Information Processing > Replication and repair

Genes
* pnp (C1703_28975): polyribonucleotide nucleotidyltransferase [K00962; EC 2.7.7.8]
* ruvC (C1703_06175): crossover junction endodeoxyribonuclease RuvC [K01159; EC 3.1.21.10]
* polA2 (C1703_09230): DNA polymerase I [K02335; EC 2.7.7.7]
* dnaE2 (C1703_09620): DNA polymerase III subunit alpha [K02337; EC 2.7.7.7]
* dnaN1 (C1703_19575): DNA polymerase III subunit beta [K02338; EC 2.7.7.7]
* dnaX2 (C1703_21825): DNA polymerase III subunit delta' [K02341; EC 2.7.7.7]
* dnaQ (C1703_07930): DNA polymerase III subunit epsilon [K02342; EC 2.7.7.7]
* polC (C1703_30945): DNA polymerase III subunit epsilon [K02342; EC 2.7.7.7]
* sbcC (C1703_04965): DNA repair protein SbcC/Rad50 [K03546]
* sbcD (C1703_04970): DNA repair protein SbcD/Mre11 [K03547]
* recO (C1703_12215): DNA repair protein RecO (recombination protein O) [K03584]
* recN (C1703_07650): DNA repair protein RecN (Recombination protein N) [K03631]
* recG (C1703_28250): ATP-dependent DNA helicase RecG [K03655; EC 5.6.2.4]
* priA1 (C1703_05945): primosomal protein N' (replication factor Y) (superfamily II helicase) [K04066; EC 5.6.2.4]
